Cardiolipin Biosynthesis CL(a-13:0/i-16:0/i-19:0/a-17:0)[rac] (SMP0568018)

Organism: Bos taurus
Category: Metabolite Pathway / Metabolic
Propagated by homology from SMP0440126

Description:
Cardiolipin (CL) is an important component of the inner mitochondrial membrane where it constitutes about 20% of the total lipid composition. It is essential for the optimal function of numerous enzymes that are involved in mitochondrial energy metabolism (Wikipedia). Cardiolipin biosynthesis occurs mainly in the mitochondria, but there also exists an alternative synthesis route for CDP-diacylglycerol that takes place in the endoplasmic reticulum. This second route may supplement this pathway. All membrane-localized enzymes are coloured dark green in the image. First, dihydroxyacetone phosphate (or glycerone phosphate) from glycolysis is used by the cytosolic enzyme glycerol-3-phosphate dehydrogenase [NAD(+)] to synthesize sn-glycerol 3-phosphate. Second, the mitochondrial outer membrane enzyme glycerol-3-phosphate acyltransferase esterifies an acyl-group to the sn-1 position of sn-glycerol 3-phosphate to form 1-acyl-sn-glycerol 3-phosphate (lysophosphatidic acid or LPA). Third, the enzyme 1-acyl-sn-glycerol-3-phosphate acyltransferase converts LPA into phosphatidic acid (PA or 1,2-diacyl-sn-glycerol 3-phosphate) by esterifying an acyl-group to the sn-2 position of the glycerol backbone. PA is then transferred to the inner mitochondrial membrane to continue cardiolipin synthesis. Fourth, magnesium-dependent phosphatidate cytidylyltransferase catalyzes the conversion of PA into CDP-diacylglycerol. Fifth, CDP-diacylglycerol--glycerol-3-phosphate 3-phosphatidyltransferase synthesizes phosphatidylglycerophosphate (PGP). Sixth, phosphatidylglycerophosphatase and protein-tyrosine phosphatase dephosphorylates PGP to form phosphatidylglycerol (PG). Last, cardiolipin synthase catalyzes the synthesis of cardiolipin by transferring a phosphatidyl group from a second CDP-diacylglycerol to PG. It requires a divalent metal cation cofactor.

Reactions among these elements:
1. Dihydroxyacetone phosphate + NADH => Glycerol 3-phosphate + NAD; catalyst: Glycerol-3-phosphate dehydrogenase [NAD(+)], cytoplasmic (GPD1)
2. Anteisotridecanoyl-CoA + Glycerol 3-phosphate => Coenzyme A + LysoPA(a-13:0/0:0); catalyst: Glycerol-3-phosphate acyltransferase
3. LysoPA(a-13:0/0:0) + Isohexadecanoyl-CoA => PA(a-13:0/i-16:0) + Coenzyme A; catalyst: 1-Acyl-sn-glycerol-3-phosphate acyltransferase epsilon
4. Cytidine triphosphate + PA(a-13:0/i-16:0) => Pyrophosphate + CDP-DG(a-13:0/i-16:0); catalyst: Phosphatidate cytidylyltransferase 2
5. CDP-DG(a-13:0/i-16:0) + Glycerol 3-phosphate => PGP(a-13:0/i-16:0) + Cytidine monophosphate; catalyst: CDP-diacylglycerol--glycerol-3-phosphate 3-phosphatidyltransferase, mitochondrial

Proteins:
Glycerol-3-phosphate dehydrogenase [NAD(+)], cytoplasmic (GPD1, Q5EA88); Glycerol-3-phosphate dehydrogenase [NAD(+)], cytoplasmic (GPD1, Q2HJE6); Phosphatidate cytidylyltransferase 2 (CDS2, A0JNC1); CDP-diacylglycerol--glycerol-3-phosphate 3-phosphatidyltransferase, mitochondrial (PGS1, Q2KJ28); Glycerol-3-phosphate acyltransferase; 1-Acyl-sn-glycerol-3-phosphate acyltransferase epsilon; Phosphatidylglycerophosphatase and protein-tyrosine phosphatase 1; Cardiolipin synthase

Genes in the diagram:
GPAM, AGPAT4, PTPMT1, CRLS1

Metabolites:
Anteisotridecanoyl-CoA; CDP-DG(a-13:0/i-16:0); CDP-DG(i-19:0/a-17:0); Coenzyme A; Cytidine monophosphate; Cytidine triphosphate; Dihydroxyacetone phosphate; Glycerol 3-phosphate; Hydrogen Ion; Isohexadecanoyl-CoA; LysoPA(a-13:0/0:0); NAD; NADH; PA(a-13:0/i-16:0); PG(16:0/16:0); PGP(a-13:0/i-16:0); Phosphate; Pyrophosphate; Water

References:
PMID 16305752, PMID 16276094, PMID 19393038